A KEGG organism pathway
Organism: Singulisphaera chitinilytica PoT
Genes are placed on KEGG's reference pathway by orthology. The organism may not use every step.
Only part of this genome's gene assignments is listed here.

## Reaction sequence 1 (genes listed for only part of it)
(1) beta-D-Glucose 6-phosphate <=> D-Glucono-1,5-lactone 6-phosphate. Reaction R02736 or R10907.
(2) D-Glucono-1,5-lactone 6-phosphate <=> 6-Phospho-D-gluconate. Reaction R02035.
(3) 6-Phospho-D-gluconate <=> D-Ribulose 5-phosphate. 6-Phospho-D-gluconate + NADP+ <=> D-Ribulose 5-phosphate + CO2 + NADPH + H+ (R01528, EC 1.1.1.44). Catalysed by 6-phosphogluconate dehydrogenase: gnd (ACOYYX_05085). Alternatively: 6-Phospho-D-gluconate + NAD+ <=> D-Ribulose 5-phosphate + CO2 + NADH + H+ (R10221, EC 1.1.1.343). Catalysed by 6-phosphogluconate dehydrogenase: gnd.

## Further reactions
- S-Adenosyl-L-homocysteine <=> L-Homocysteine. S-Adenosyl-L-homocysteine + H2O <=> Adenosine + L-Homocysteine (R00192, EC 3.13.2.1). Catalysed by adenosylhomocysteinase: ahcY (ACOYYX_05490).
- Sulfate <=> Adenylyl sulfate. ATP + Sulfate <=> Diphosphate + Adenylyl sulfate (R00529, EC 2.7.7.4). Catalysed by sulfate adenylyltransferase subunit 2: cysD (ACOYYX_05495).
- Starch <=> D-Glucose 1-phosphate. Starch + Orthophosphate <=> Amylose + D-Glucose 1-phosphate (R02111, EC 2.4.1.1). Catalysed by 4-alpha-glucanotransferase: malQ (ACOYYX_26915).
- Menaquinone <=> Menaquinol. Menaquinone + H+ + NADH <=> Menaquinol + NAD+ (R02964, EC 1.6.5.2). Catalysed by NAD(P)H dehydrogenase (quinone): wrbA (ACOYYX_18235).
- Maltose <=> D-Glucose. Amylose + n D-Glucose <=> n Maltose (R05196, EC 2.4.1.25). Catalysed by 4-alpha-glucanotransferase: malQ.
- Phylloquinone <=> Phylloquinol. Phylloquinone + NADH + H+ <=> Phylloquinol + NAD+ (R03816, EC 1.6.5.2). Catalysed by NAD(P)H dehydrogenase (quinone): wrbA.

This pathway is Metabolic pathways - Singulisphaera chitinilytica PoT.
KEGG pathway scht01100
Class: Pathway map
